Bacterial secretion system - Buchnera aphidicola BCc
KEGG pathway bcc03070
Organism: Buchnera aphidicola BCc (Prokaryotes > Bacteria > Enterobacteria > Buchnera)
Genes are placed on KEGG's reference pathway by orthology. The organism may not use every step.
Class: Environmental Information Processing > Membrane transport

## Genes
secE (BCc_025): preprotein translocase IISP family, membrane subunit [K03073]
secG (BCc_234): preprotein translocase IISP family, auxillary membrane component [K03075]
secY (BCc_321): membrane-embebed preprotein translocase subunit [K03076]
yidC (BCc_007): preprotein translocase, membrane component [K03217]
secA (BCc_130): preprotein translocase subunit (ATPase) [K03070; EC 7.4.2.8]
ftsY (BCc_015): signal recognition particle receptor [K03110]
ffh (BCc_245): protein component of signal recognition particle (SRP) [K03106; EC 3.6.5.4]
